One subsystem of Gut microbiome atlas model msp_0938, a genome-scale metabolic model of [Firmicutes] bacterium CAG:536 (metagenomic species pangenome msp_0938): 17 reactions.
The model file names no subsystems; reactions are grouped by the subsystem or pathway that their identifiers have in BiGG, VMH, KEGG or MetaCyc, so a group may be only a fragment of its pathway.

1. NAD+ phosphohydrolase, EC 3.6.1.22, 3.6.1.9
   H2O + NAD -> AMP + Nicotinamide ribonucleotide  (cytosol)

2. ATP:nicotinamide-nucleotide adenylyltransferase, EC 2.7.7.1, 2.7.7.18
   ATP + Nicotinamide ribonucleotide <-> NAD + PPi  (cytosol)

3. Nicotinamide-D-ribonucleotide amidohydrolase, EC 3.5.1.42
   H2O + Nicotinamide ribonucleotide -> NH3 + Nicotinate ribonucleotide  (cytosol)

4. Nicotinate D-ribonucleotide:pyrophosphate phosphoribosyltransferase, EC 2.4.2.11
   PPi + Nicotinate ribonucleotide <-> H+ + PRPP + Niacin  (cytosol)

5. Nicotinate-nucleotide:pyrophosphate phosphoribosyltransferase, EC 2.4.2.19
   CO2 + PPi + Nicotinate ribonucleotide <-> 2 H+ + PRPP + Quinolinate  (cytosol)

6. Nicotinate D-ribonucleoside:orthophosphate ribosyltransferase, EC 2.4.2.1
   Phosphate + Nicotinate D-ribonucleoside <-> Niacin + Ribose 1-phosphate  (cytosol)

7. N-Ribosylnicotinamide:orthophosphate ribosyltransferase, EC 2.4.2.1
   Phosphate + N-Ribosylnicotinamide <-> Nicotinamide + Ribose 1-phosphate  (cytosol)

8. Nicotinamide amidohydrolase, EC 3.5.1.19
   H2O + Nicotinamide -> NH3 + Niacin  (cytosol)

9. ATP:nicotinamide-nucleotide adenylyltransferase, EC 2.7.7.1, 2.7.7.18
   ATP + Nicotinate ribonucleotide <-> PPi + Deamido-NAD  (cytosol)

10. Deamido-NAD+:L-glutamine amido-ligase (AMP-forming), EC 6.3.5.1
   H2O + ATP + L-Glutamine + Deamido-NAD -> NAD + PPi + AMP + L-Glutamate  (cytosol)

11. Deamino-NAD+ nucleotidohydrolase, EC 3.6.1.9, 3.6.1.22
   H2O + Deamido-NAD -> AMP + Nicotinate ribonucleotide  (cytosol)

12. Nicotinate D-ribonucleotide phosphohydrolase, EC 3.1.3.5
   H2O + Nicotinate ribonucleotide -> Phosphate + H+ + Nicotinate D-ribonucleoside  (cytosol)

13. Nicotinamide ribonucleotide phosphohydrolase, EC 3.1.3.5
   H2O + Nicotinamide ribonucleotide -> Phosphate + H+ + N-Ribosylnicotinamide  (cytosol)

14. ATP:NAD+ 2'-phosphotransferase, EC 2.7.1.23
   ATP + NAD -> NADP + ADP  (cytosol)

15. L-aspartate oxidase, EC 1.4.3.16
   O2 + L-Aspartate -> H2O2 + H+ + Iminoaspartate  (cytosol)

16. quinolinate synthase, EC 2.5.1.72
   Glycerone-phosphate + Iminoaspartate -> 2 H2O + Phosphate + H+ + Quinolinate  (cytosol)

17. 2,3-Dimethylmalate hydro-lyase, EC 4.2.1.85
   2,3-Dimethylmalate <-> H2O + Dimethylmaleic acid  (cytosol)

Subsystem: Nicotinate and nicotinamide metabolism